Pseudomonas_stutzeri_A1501__SEED_model (zhaoxin1010/zhaoxin): Reactions with no subsystem (part 3 of 3)
Organism: Stutzerimonas stutzeri A1501
363 reactions and 273 genes.

reaction | equation | compartment | EC | gene rule | PMID
rxn05389_c0: 7-methyl-3-oxo-octanoyl-ACP:NADP+ oxidoreductase | H+ + 7-methyl-3-oxo-octanoyl-ACP + NADPH <=> NADP + 7-methyl-3-hydroxy-octanoyl-ACP | cytosol_0 | 1.1.1.0 | fig|1111.5.peg.2887 or fig|1111.5.peg.1232 or fig|1111.5.peg.2551 or fig|1111.5.peg.3581 | -
rxn05390_c0: 7-methyl-3-hydroxy-octanoyl-ACP hydro-lyase | 7-methyl-3-hydroxy-octanoyl-ACP => 7-methyl-trans-oct-2-enoyl-ACP + H2O | cytosol_0 | 4.2.1.0 | unknown gene | -
rxn05440_c0: 7-methyl-trans-oct-2-enoyl-ACP:NAD+ oxidoreductase (A-specific) | 7-methyl-trans-oct-2-enoyl-ACP + H+ + NADH => NAD + 7-methyl-octanoyl-ACP | cytosol_0 | 1.3.1.0 | fig|1111.5.peg.805 or fig|1111.5.peg.3921 | -
rxn05392_c0: 7-methyl-octanoyl-ACP:malonyl-[acyl-carrier-protein] C-acyltransferase (decarboxylating) | H+ + Malonyl-acyl-carrierprotein- + 7-methyl-octanoyl-ACP => 9-methyl-3-oxo-decanoyl-ACP + ACP + CO2 | cytosol_0 | 2.3.1.0 | fig|1111.5.peg.3028 and fig|1111.5.peg.2885 | -
rxn05393_c0: 9-methyl-3-oxo-decanoyl-ACP:NADP+ oxidoreductase | 9-methyl-3-oxo-decanoyl-ACP + H+ + NADPH <=> NADP + 9-methyl-3-hydroxy-decanoyl-ACP | cytosol_0 | 1.1.1.0 | fig|1111.5.peg.2887 or fig|1111.5.peg.1232 or fig|1111.5.peg.2551 or fig|1111.5.peg.3581 | -
rxn05394_c0: 9-methyl-3-hydroxy-decanoyl-ACP hydro-lyase | 9-methyl-3-hydroxy-decanoyl-ACP => H2O + 9-methyl-trans-dec-2-enoyl-ACP | cytosol_0 | 4.2.1.0 | unknown gene | -
rxn05441_c0: 9-methyl-trans-dec-2-enoyl-ACP:NAD+ oxidoreductase (A-specific) | H+ + NADH + 9-methyl-trans-dec-2-enoyl-ACP => 9-methyl-decanoyl-ACP + NAD | cytosol_0 | 1.3.1.0 | fig|1111.5.peg.805 or fig|1111.5.peg.3921 | -
rxn05396_c0: 9-methyl-decanoyl-ACP:malonyl-[acyl-carrier-protein] C-acyltransferase (decarboxylating) | 9-methyl-decanoyl-ACP + H+ + Malonyl-acyl-carrierprotein- => ACP + CO2 + 11-methyl-3-oxo-dodecanoyl-ACP | cytosol_0 | 2.3.1.0 | fig|1111.5.peg.3028 and fig|1111.5.peg.2885 | -
rxn05397_c0: 11-methyl-3-oxo-dodecanoyl-ACP:NADP+ oxidoreductase | H+ + 11-methyl-3-oxo-dodecanoyl-ACP + NADPH <=> 11-methyl-3-hydroxy-dodecanoyl-ACP + NADP | cytosol_0 | 1.1.1.0 | fig|1111.5.peg.2887 or fig|1111.5.peg.1232 or fig|1111.5.peg.2551 or fig|1111.5.peg.3581 | -
rxn05398_c0: 11-methyl-3-hydroxy-dodecanoyl-ACP hydro-lyase | 11-methyl-3-hydroxy-dodecanoyl-ACP => H2O + 11-methyl-trans-dodec-2-enoyl-ACP | cytosol_0 | 4.2.1.0 | unknown gene | -
rxn05442_c0: 11-methyl-trans-dodec-2-enoyl-ACP:NAD+ oxidoreductase (A-specific) | H+ + NADH + 11-methyl-trans-dodec-2-enoyl-ACP => NAD + 11-methyl-dodecanoyl-ACP | cytosol_0 | 1.3.1.0 | fig|1111.5.peg.805 or fig|1111.5.peg.3921 | -
rxn05400_c0: 11-methyl-dodecanoyl-ACP:malonyl-[acyl-carrier-protein] C-acyltransferase (decarboxylating) | H+ + Malonyl-acyl-carrierprotein- + 11-methyl-dodecanoyl-ACP => 13-methyl-3-oxo-tetra-decanoyl-ACP + ACP + CO2 | cytosol_0 | 2.3.1.0 | fig|1111.5.peg.3028 and fig|1111.5.peg.2885 | -
rxn05401_c0: 13-methyl-3-oxo-tetra-decanoyl-ACP:NADP+ oxidoreductase | 13-methyl-3-oxo-tetra-decanoyl-ACP + H+ + NADPH <=> NADP + 13-methyl-3-hydroxy-tetra-decanoyl-ACP | cytosol_0 | 1.1.1.0 | fig|1111.5.peg.2887 or fig|1111.5.peg.1232 or fig|1111.5.peg.2551 or fig|1111.5.peg.3581 | -
rxn05402_c0: 13-methyl-3-hydroxy-tetra-decanoyl-ACP hydro-lyase | 13-methyl-3-hydroxy-tetra-decanoyl-ACP => H2O + 13-methyl-trans-tetra-dec-2-enoyl-ACP | cytosol_0 | 4.2.1.0 | unknown gene | -
rxn05443_c0: 13-methyl-trans-tetra-dec-2-enoyl-ACP:NAD+ oxidoreductase (A-specific) | H+ + NADH + 13-methyl-trans-tetra-dec-2-enoyl-ACP => 13-methyl-tetra-decanoyl-ACP + NAD | cytosol_0 | 1.3.1.0 | fig|1111.5.peg.805 or fig|1111.5.peg.3921 | -
rxn05404_c0: 13-methyl-tetra-decanoyl-ACP:malonyl-[acyl-carrier-protein] C-acyltransferase (decarboxylating) | 13-methyl-tetra-decanoyl-ACP + H+ + Malonyl-acyl-carrierprotein- => 15-methyl-3-oxo-hexa-decanoyl-ACP + ACP + CO2 | cytosol_0 | 2.3.1.0 | fig|1111.5.peg.3028 and fig|1111.5.peg.2885 | -
rxn05405_c0: 15-methyl-3-oxo-hexa-decanoyl-ACP:NADP+ oxidoreductase | 15-methyl-3-oxo-hexa-decanoyl-ACP + H+ + NADPH <=> NADP + 15-methyl-3-hydroxy-hexa-decanoyl-ACP | cytosol_0 | 1.1.1.0 | fig|1111.5.peg.2887 or fig|1111.5.peg.1232 or fig|1111.5.peg.2551 or fig|1111.5.peg.3581 | -
rxn05406_c0: 15-methyl-3-hydroxy-hexa-decanoyl-ACP hydro-lyase | 15-methyl-3-hydroxy-hexa-decanoyl-ACP => H2O + 15-methyl-trans-hexa-dec-2-enoyl-ACP | cytosol_0 | 4.2.1.0 | unknown gene | -
rxn05444_c0: 15-methyl-trans-hexa-dec-2-enoyl-ACP:NAD+ oxidoreductase (A-specific) | H+ + NADH + 15-methyl-trans-hexa-dec-2-enoyl-ACP => NAD + 15-methyl-hexa-decanoyl-ACP | cytosol_0 | 1.3.1.0 | fig|1111.5.peg.805 or fig|1111.5.peg.3921 | -
rxn05410_c0: 4-methyl-3-oxo-pentanoyl-ACP:NADP+ oxidoreductase | H+ + 4-methyl-3-oxo-pentanoyl-ACP + NADPH <=> NADP + 4-methyl-3-hydroxy-pentanoyl-ACP | cytosol_0 | 1.1.1.0 | fig|1111.5.peg.2887 or fig|1111.5.peg.1232 or fig|1111.5.peg.2551 or fig|1111.5.peg.3581 | -
rxn01923_c0: 2-Methylpropanoyl-CoA:oxygen 2,3-oxidoreductase | 2 Isobutyryl-CoA + O2 => 2 Methacrylyl-CoA + 2 H2O | cytosol_0 | 1.3.99.2 | fig|1111.5.peg.3877 or fig|1111.5.peg.2491 or fig|1111.5.peg.624 | -
rxn05448_c0: 10-methyl-trans-undec-2-enoyl-ACP:NAD+ oxidoreductase (A-specific) | H+ + NADH + 10-methyl-trans-undec-2-enoyl-ACP => NAD + 10-methyl-undecanoyl-ACP | cytosol_0 | 1.3.1.0 | fig|1111.5.peg.805 or fig|1111.5.peg.3921 | -
rxn05425_c0: 10-methyl-undecanoyl-ACP:malonyl-[acyl-carrier-protein] C-acyltransferase (decarboxylating) | H+ + Malonyl-acyl-carrierprotein- + 10-methyl-undecanoyl-ACP => 12-methyl-3-oxo-tridecanoyl-ACP + ACP + CO2 | cytosol_0 | 2.3.1.0 | fig|1111.5.peg.3028 and fig|1111.5.peg.2885 | -
rxn05426_c0: 12-methyl-3-oxo-tridecanoyl-ACP:NADP+ oxidoreductase | 12-methyl-3-oxo-tridecanoyl-ACP + H+ + NADPH <=> NADP + 12-methyl-3-hydroxy-tridecanoyl-ACP | cytosol_0 | 1.1.1.0 | fig|1111.5.peg.2887 or fig|1111.5.peg.1232 or fig|1111.5.peg.2551 or fig|1111.5.peg.3581 | -
rxn05229_c0: NCAIR synthetase and NCAIR mutase | ATP + AIR + H2CO3 => 5'-Phosphoribosyl-4-carboxy-5-aminoimidazole + H+ + Phosphate + ADP | cytosol_0 | - | fig|1111.5.peg.766 and fig|1111.5.peg.769 | -
rxn10011_c0: acyl-CoA dehydrogenase (octanoyl-CoA) | H+ + NADH + (2E)-Octenoyl-CoA => NAD + Octanoyl-CoA | cytosol_0 | 1.3.99.3 | fig|1111.5.peg.2363 | -
rxn05460_c0: 3-Oxooctodecanoyl-ACP:malonyl-[acyl-carrier-protein] C-acyltransferase (decarboxylating) | H+ + hexadecanoyl-acp + Malonyl-acyl-carrierprotein- => ACP + CO2 + 3-Oxooctodecanoyl-ACP | cytosol_0 | 2.3.1.0 | fig|1111.5.peg.3028 and fig|1111.5.peg.2885 | -
rxn05461_c0: 3-Hydroxyoctodecanoyl-ACP:NADP+ oxidoreductase | H+ + 3-Oxooctodecanoyl-ACP + NADPH <=> NADP + 3-Hydroxyoctodecanoyl-ACP | cytosol_0 | 1.1.1.0 | fig|1111.5.peg.2887 or fig|1111.5.peg.1232 or fig|1111.5.peg.2551 or fig|1111.5.peg.3581 | -
rxn00558_c0: D-Glucose-6-phosphate ketol-isomerase | D-glucose-6-phosphate <=> D-fructose-6-phosphate | cytosol_0 | 5.3.1.9 | fig|1111.5.peg.1322 | -
rxn00559_c0: D-Mannose-6-phosphate ketol-isomerase | D-mannose-6-phosphate <=> D-fructose-6-phosphate | cytosol_0 | 5.3.1.8 | fig|1111.5.peg.2169 | -
rxn00547_c0: ATP:D-fructose 6-phosphotransferase | ATP + D-Fructose <=> D-fructose-6-phosphate + ADP | cytosol_0 | 2.7.1.1 | fig|1111.5.peg.757 | -
rxn10060_c0: NAD kinase (dTTP) | TTP + NAD <=> NADP + dTDP | cytosol_0 | 2.7.1.23 | fig|1111.5.peg.2749 | -
rxn08840_c0: Lysophospholipase L2 (2-acylglycerophosphoethanolamine, n-C14:1) | H2O + 2-Acyl-sn-glycero-3-phosphoethanolamine tetradec-7-enoyl => H+ + Glycerophosphoethanolamine + tetradecenoate | cytosol_0 | 3.1.1.5 | fig|1111.5.peg.1943 | -
rxn05249_c0: FACOAL150(ISO) | H+ + ATP + CoA + fa3 => AMP + PPi + fa3coa | cytosol_0 | 6.2.1.3 | fig|1111.5.peg.2046 or fig|1111.5.peg.3212 or fig|1111.5.peg.3875 or fig|1111.5.peg.3087 or fig|1111.5.peg.737 or fig|1111.5.peg.3885 or fig|1111.5.peg.145 or fig|1111.5.peg.3088 | -
rxn03409_c0: Undecaprenyl-diphospho-N-acetylmuramoyl-(N-acetylglucosamine)- | ATP + NH3 + Undecaprenyl-diphospho-N-acetylmuramoyl--N-acetylglucosamine-L-ala-D-glu-meso-2-6-diaminopimeloyl-D-ala-D-ala => H+ + Phosphate + Undecaprenyl-diphospho-N-acetylmuramoyl-(N-acetylglucosamine)-L-alanyl-D-glutaminyl-meso-2,6-diaminopimeloyl-D-alanyl-D-alanine + ADP | cytosol_0 | 6.3.1.2 | fig|1111.5.peg.2545 or fig|1111.5.peg.3492 | -
rxn13782_c0: Protein biosynthesis | => Protein biosynthesis | cytosol_0 | - | fig|1111.5.peg.2975 and fig|1111.5.peg.1978 and fig|1111.5.peg.1979 and fig|1111.5.peg.1974 and fig|1111.5.peg.1964 and fig|1111.5.peg.3449 and fig|1111.5.peg.684 and fig|1111.5.peg.1976 and fig|1111.5.peg.1966 and fig|1111.5.peg.1965 and unknown gene and (fig|1111.5.peg.1835 or fig|1111.5.peg.2440) and fig|1111.5.peg.2730 and (fig|1111.5.peg.3434 or fig|1111.5.peg.2770) and fig|1111.5.peg.2725 and fig|1111.5.peg.35 and fig|1111.5.peg.1958 and fig|1111.5.peg.1970 and fig|1111.5.peg.1539 and fig|1111.5.peg.399 and fig|1111.5.peg.3929 and fig|1111.5.peg.1985 and fig|1111.5.peg.2726 and fig|1111.5.peg.2102 and fig|1111.5.peg.1945 and unknown gene and fig|1111.5.peg.1981 and fig|1111.5.peg.2637 and fig|1111.5.peg.3019 and fig|1111.5.peg.98 and fig|1111.5.peg.1967 and fig|1111.5.peg.3774 and fig|1111.5.peg.99 and fig|1111.5.peg.1952 and fig|1111.5.peg.157 and fig|1111.5.peg.2728 and fig|1111.5.peg.2727 and fig|1111.5.peg.2890 and fig|1111.5.peg.2688 and fig|1111.5.peg.1984 and fig|1111.5.peg.1963 and unknown gene and fig|1111.5.peg.2226 and fig|1111.5.peg.3450 and fig|1111.5.peg.1971 and fig|1111.5.peg.1972 and fig|1111.5.peg.42 and fig|1111.5.peg.1957 and fig|1111.5.peg.2209 and fig|1111.5.peg.1968 and fig|1111.5.peg.1973 and fig|1111.5.peg.1977 and fig|1111.5.peg.2100 and fig|1111.5.peg.1980 and fig|1111.5.peg.3120 and fig|1111.5.peg.301 and fig|1111.5.peg.3102 and fig|1111.5.peg.1172 and fig|1111.5.peg.2103 and fig|1111.5.peg.1951 and fig|1111.5.peg.1975 and fig|1111.5.peg.3249 and fig|1111.5.peg.1962 and fig|1111.5.peg.1969 and fig|1111.5.peg.2071 and fig|1111.5.peg.2188 and fig|1111.5.peg.1986 and fig|1111.5.peg.3447 and fig|1111.5.peg.1953 and fig|1111.5.peg.3852 and fig|1111.5.peg.1961 and fig|1111.5.peg.180 and fig|1111.5.peg.1983 and fig|1111.5.peg.158 and fig|1111.5.peg.177 and fig|1111.5.peg.1988 and fig|1111.5.peg.36 | -
rxn05464_c0: trans-Octodec-2-enoyl-ACP:NAD+ oxidoreductase (A-specific) | H+ + NADH + trans-Octodec-2-enoyl-ACP => Octodecanoyl-ACP + NAD | cytosol_0 | 1.3.1.0 | fig|1111.5.peg.805 or fig|1111.5.peg.3921 | -
rxn13783_c0: DNA replication | => DNA replication | cytosol_0 | - | fig|1111.5.peg.2715 and fig|1111.5.peg.1577 and fig|1111.5.peg.3928 and unknown genes and fig|1111.5.peg.1541 and fig|1111.5.peg.415 and fig|1111.5.peg.575 and fig|1111.5.peg.1991 and fig|1111.5.peg.2768 and unknown gene and fig|1111.5.peg.2881 and fig|1111.5.peg.2769 and fig|1111.5.peg.3526 and fig|1111.5.peg.515 and (fig|1111.5.peg.3024 or fig|1111.5.peg.1395) and fig|1111.5.peg.561 and fig|1111.5.peg.2485 and fig|1111.5.peg.558 and fig|1111.5.peg.3853 and unknown gene and (fig|1111.5.peg.577 or fig|1111.5.peg.1611) and fig|1111.5.peg.3523 | -
rxn08847_c0: Lysophospholipase L2 (2-acylglycerophosphoglycerol, n-C14:1) | H2O + 2-Acyl-sn-glycero-3-phosphoglycerol tetradec-7-enoyl => H+ + tetradecenoate + Glycerophosphoglycerol | cytosol_0 | 3.1.1.5 | fig|1111.5.peg.1943 | -
rxn00137_c0: Adenosine 3',5'-bisphosphate 3'(2')-phosphohydrolase | Adenosine 3-5-bisphosphate + H2O => H+ + AMP + Phosphate | cytosol_0 | 3.1.3.7 | fig|1111.5.peg.1378 | -
rxn10014_c0: acyl-CoA dehydrogenase (tetradecanoyl-CoA) | H+ + (2E)-Tetradecenoyl-CoA + NADH => Myristoyl-CoA + NAD | cytosol_0 | 1.3.99.3 | fig|1111.5.peg.2363 | -
rxn10126_c0: succinate dehyrdogenase | Ubiquinone-8 + FADH2 => FAD + Ubiquinol-8 | cytosol_0 | - | (fig|1111.5.peg.586 and fig|1111.5.peg.585) or fig|1111.5.peg.583 or fig|1111.5.peg.584 | -
rxn08808_c0: Lysophospholipase L1 (2-acylglycerophosphoethanolamine, n-C18:0) (periplasm) | H+ + H2O + L-2-Lysophosphatidylethanolamine => ocdca + Glycerophosphoethanolamine | cytosol_0 | 3.1.1.5 | fig|1111.5.peg.1943 | -
rxn08291_c0: D-Amino acid dehydrogenase | FAD + H2O + D-Alanine <=> Pyruvate + NH3 + FADH2 | cytosol_0 | 1.4.99.1 | fig|1111.5.peg.768 or fig|1111.5.peg.1799 or fig|1111.5.peg.3706 | -
rxn02185_c0: 2-Acetolactate pyruvate-lyase (carboxylating) | ALCTT + TPP <=> 2-Hydroxyethyl-ThPP + Pyruvate | cytosol_0 | 2.2.1.6 | fig|1111.5.peg.3234 and fig|1111.5.peg.3233 | -
rxn03194_c0: (S)-2-Aceto-2-hydroxybutanoate pyruvate-lyase (carboxylating) | 2-Hydroxyethyl-ThPP + 2-Oxobutyrate <=> 2-Aceto-2-hydroxybutanoate + TPP | cytosol_0 | 2.2.1.6 | fig|1111.5.peg.3234 and fig|1111.5.peg.3233 | -
rxn06526_c0: NADPH:protein-disulfide oxidoreductase | NADP + Protein dithiol <=> Protein disulfide + H+ + NADPH | cytosol_0 | 1.8.1.8 | fig|1111.5.peg.1296 or fig|1111.5.peg.2943 or fig|1111.5.peg.3295 | -
rxn02187_c0: 2-Acetolactate methylmutase | ALCTT <=> 2-Oxo-3-hydroxyisovalerate | cytosol_0 | 5.4.99.3 | fig|1111.5.peg.3232 | -
rxn03892_c0: PPTT | pendp + Isopentenyldiphosphate => all-trans-Hexaprenyl diphosphate + PPi | cytosol_0 | 2.5.1.33 | fig|1111.5.peg.1489 or fig|1111.5.peg.2069 or fig|1111.5.peg.1584 | -
rxn03891_c0: trans-hexaprenyltranstransferase | all-trans-Hexaprenyl diphosphate + Isopentenyldiphosphate => all-trans-Heptaprenyl diphosphate + PPi | cytosol_0 | 2.5.1.30 | fig|1111.5.peg.1489 or fig|1111.5.peg.2069 or fig|1111.5.peg.1584 | -
rxn12224_c0: 2-octaprenyl-6-methoxyphenol hydroxylase | 2-Octaprenyl-6-methoxyphenol + O2 => H2O + 2-Octaprenyl-6-methoxy-1,4-benzoquinone | cytosol_0 | - | fig|1111.5.peg.3687 | -
rxn05063_c0: carbamate hydro-lyase | H2O + Cyanate => Carbamate | cytosol_0 | 4.2.1.104 | fig|1111.5.peg.1422 | -
rxn05250_c0: FACOAL160(ISO) | H+ + ATP + fa6 + CoA => AMP + PPi + fa6coa | cytosol_0 | 6.2.1.3 | fig|1111.5.peg.2046 or fig|1111.5.peg.3212 or fig|1111.5.peg.3875 or fig|1111.5.peg.3087 or fig|1111.5.peg.737 or fig|1111.5.peg.3885 or fig|1111.5.peg.145 or fig|1111.5.peg.3088 | -
rxn01241_c0: Dihydrolipoamide:NAD+ oxidoreductase | Dihydrolipoamide + NAD <=> Lipoamide + H+ + NADH | cytosol_0 | 1.8.1.4 | fig|1111.5.peg.487 or fig|1111.5.peg.589 | -
rxn08708_c0: LPS heptose kinase I (LPS core synthesis) | ATP + heptosyl-heptosyl-kdo2-lipidA <=> ADP + phospho-heptosyl-heptosyl-kdo2-lipidA | cytosol_0 | 2.7.-.- | fig|1111.5.peg.3551 | -
rxn08712_c0: heptosyltransferase III (LPS core synthesis) | ADP-L-glycero-D-manno-heptose + phospho-heptosyl-heptosyl-kdo2-lipidA => heptosyl-phospho-heptosyl-heptosyl-kdo2-lipidA + ADP | cytosol_0 | 2.4.1.- | unknown gene | -
rxn08709_c0: LPS heptose kinase II (LPS core synthesis) | ATP + heptosyl-phospho-heptosyl-heptosyl-kdo2-lipidA => phospho-heptosyl-phospho-heptosyl-heptosyl-kdo2-lipidA + ADP | cytosol_0 | - | unknown gene | -
rxn08954_c0: 3-deoxy-D-manno-octulosonic acid transferase III (LPS core biosynthesis) | phospho-heptosyl-phospho-heptosyl-heptosyl-kdo2-lipidA + CMP-KDO => kdo-phospho-heptosyl-phospho-heptosyl-heptosyl-kdo2-lipidA + CMP | cytosol_0 | - | unknown gene | -
rxn09225_c0: rhamnosyltransferase I (LPS core biosynthesis) | kdo-phospho-heptosyl-phospho-heptosyl-heptosyl-kdo2-lipidA + dTDP-rhamnose => inner core oligosaccharide lipid A + dTDP | cytosol_0 | - | unknown gene | -
rxn08618_c0: glucosyltransferase I (LPS core synthesis) | inner core oligosaccharide lipid A + UDP-glucose <=> glucosyl-inner core oligosaccharide lipid A + UDP | cytosol_0 | 2.4.1.- | fig|1111.5.peg.3552 | -
rxn08583_c0: galactosyltransferase I (LPS core synthesis) | glucosyl-inner core oligosaccharide lipid A + UDP-glucose => UDP + galactosyl-glucosyl-inner core oligosaccharide lipid A | cytosol_0 | 2.4.1.- | unknown gene | -
rxn08619_c0: glucosyltransferase II (LPS core synthesis) | UDP-glucose + galactosyl-glucosyl-inner core oligosaccharide lipid A => UDP + glucosyl-galactosyl-glucosyl-inner core oligosaccharide lipid A | cytosol_0 | 2.4.1.- | unknown gene | -
rxn08620_c0: glucosyltransferase III (LPS core synthesis) | UDP-glucose + glucosyl-galactosyl-glucosyl-inner core oligosaccharide lipid A => UDP + glucosyl-glucosyl-galactosyl-glucosyl-inner core oligosaccharide lipid A | cytosol_0 | 2.4.1.- | unknown gene | -
rxn08713_c0: heptosyltransferase IV (LPS core synthesis) | ADP-L-glycero-D-manno-heptose + glucosyl-glucosyl-galactosyl-glucosyl-inner core oligosaccharide lipid A => core oligosaccharide lipid A + ADP | cytosol_0 | 2.4.1.56 | unknown gene | -
rxn09240_c0: Sulfate adenyltransferase | ATP + Sulfate + H2O + GTP <=> APS + Phosphate + PPi + GDP | cytosol_0 | 2.7.7.4 | fig|1111.5.peg.90 and fig|1111.5.peg.91 | -
rxn05256_c0: APSPTi | APS + trdrd => trdox + AMP + Sulfite | cytosol_0 | 1.8.4.10 | fig|1111.5.peg.2571 and fig|1111.5.peg.2571 | -
rxn07438_c0: peptide-methionine:thioredoxin-disulfide S-oxidoreductase | trdox + H2O + Peptide-L-methionine <=> Peptide-L-methionine (R)-S-oxide + trdrd | cytosol_0 | 1.8.4.12 | fig|1111.5.peg.2815 | -
rxn05733_c0: cysteine synthase (Thiosulfate) | H2S2O3 + trdrd + O-Acetyl-L-serine => trdox + L-Cysteine + Sulfite + Acetate | cytosol_0 | 2.5.1.47 | fig|1111.5.peg.2786 | -
rxn09296_c0: hydrogen peroxide reductase (thioredoxin) | trdrd + H2O2 => trdox + 2 H2O | cytosol_0 | 1.11.1.- | fig|1111.5.peg.491 or fig|1111.5.peg.3860 | -
rxn13784_c0: RNA transcription | => RNA transcription | cytosol_0 | - | fig|1111.5.peg.3932 and fig|1111.5.peg.3927 and fig|1111.5.peg.3773 and unknown gene and fig|1111.5.peg.1987 and unknown gene and fig|1111.5.peg.179 and fig|1111.5.peg.986 and fig|1111.5.peg.1956 and unknown gene and fig|1111.5.peg.200 and fig|1111.5.peg.1954 and fig|1111.5.peg.3253 | -
rxn08129_c0: Amylomaltase (maltohexaose) | Maltose + Maltohexaose <=> D-Glucose + Maltoheptaose | cytosol_0 | 2.4.1.25 | fig|1111.5.peg.732 | -
rxn05449_c0: 12-methyl-trans-tridec-2-enoyl-ACP:NAD+ oxidoreductase (A-specific) | H+ + NADH + 12-methyl-trans-tridec-2-enoyl-ACP => 12-methyl-tridecanoyl-ACP + NAD | cytosol_0 | 1.3.1.0 | fig|1111.5.peg.805 or fig|1111.5.peg.3921 | -
rxn05429_c0: 12-methyl-tridecanoyl-ACP:malonyl-[acyl-carrier-protein] C-acyltransferase (decarboxylating) | H+ + 12-methyl-tridecanoyl-ACP + Malonyl-acyl-carrierprotein- => ACP + CO2 + 14-methyl-3-oxo-pentadecanoyl-ACP | cytosol_0 | 2.3.1.0 | fig|1111.5.peg.3028 and fig|1111.5.peg.2885 | -
rxn05430_c0: 14-methyl-3-oxo-pentadecanoyl-ACP:NADP+ oxidoreductase | H+ + 14-methyl-3-oxo-pentadecanoyl-ACP + NADPH <=> NADP + 14-methyl-3-hydroxy-pentadecanoyl-ACP | cytosol_0 | 1.1.1.0 | fig|1111.5.peg.2887 or fig|1111.5.peg.1232 or fig|1111.5.peg.2551 or fig|1111.5.peg.3581 | -
rxn05252_c0: FACOAL170(ISO) | H+ + ATP + CoA + fa11 => AMP + fa11coa + PPi | cytosol_0 | 6.2.1.3 | fig|1111.5.peg.2046 or fig|1111.5.peg.3212 or fig|1111.5.peg.3875 or fig|1111.5.peg.3087 or fig|1111.5.peg.737 or fig|1111.5.peg.3885 or fig|1111.5.peg.145 or fig|1111.5.peg.3088 | -
rxn00973_c0: citrate hydro-lyase | Citrate <=> Isocitrate | cytosol_0 | 4.2.1.3 | unknown gene and fig|1111.5.peg.2577 and fig|1111.5.peg.2577 and unknown gene and fig|1111.5.peg.2469 | -
rxn03991_c0: nitric oxide, NADPH2:oxygen oxidoreductase | 2 NO + 2 O2 + NADPH <=> H+ + NADP + 2 Nitrate | cytosol_0 | 1.14.12.17 | fig|1111.5.peg.1212 | -
rxn03990_c0: nitric oxide, NAD(P)H2:oxygen oxidoreductase | 2 NO + NADH + 2 O2 <=> H+ + 2 Nitrate + NAD | cytosol_0 | 1.14.12.17 | fig|1111.5.peg.1212 | -
rxn10013_c0: acyl-CoA dehydrogenase (dodecanoyl-CoA) | H+ + (2E)-Dodecenoyl-CoA + NADH => Lauroyl-CoA + NAD | cytosol_0 | 1.3.99.3 | fig|1111.5.peg.2363 | -
rxn05445_c0: 4-methyl-trans-pent-2-enoyl-ACP:NAD+ oxidoreductase (A-specific) | H+ + NADH + 4-methyl-trans-pent-2-enoyl-ACP => NAD + 4-methyl-pentanoyl-ACP | cytosol_0 | 1.3.1.0 | fig|1111.5.peg.805 or fig|1111.5.peg.3921 | -
rxn05413_c0: 4-methyl-pentanoyl-ACP:malonyl-[acyl-carrier-protein] C-acyltransferase (decarboxylating) | H+ + Malonyl-acyl-carrierprotein- + 4-methyl-pentanoyl-ACP => 6-methyl-3-oxo-heptanoyl-ACP + ACP + CO2 | cytosol_0 | 2.3.1.0 | fig|1111.5.peg.3028 and fig|1111.5.peg.2885 | -
rxn05414_c0: 6-methyl-3-oxo-heptanoyl-ACP:NADP+ oxidoreductase | 6-methyl-3-oxo-heptanoyl-ACP + H+ + NADPH <=> NADP + 6-methyl-3-hydroxy-heptanoyl-ACP | cytosol_0 | 1.1.1.0 | fig|1111.5.peg.2887 or fig|1111.5.peg.1232 or fig|1111.5.peg.2551 or fig|1111.5.peg.3581 | -
rxn05247_c0: FACOAL140(ISO) | H+ + ATP + fa1 + CoA => AMP + PPi + fa1coa | cytosol_0 | 6.2.1.3 | fig|1111.5.peg.2046 or fig|1111.5.peg.3212 or fig|1111.5.peg.3875 or fig|1111.5.peg.3087 or fig|1111.5.peg.737 or fig|1111.5.peg.3885 or fig|1111.5.peg.145 or fig|1111.5.peg.3088 | -
rxn05732_c0: acyl-CoA dehydrogenase (hexadecanoyl-CoA) | (2E)-Hexadecenoyl-CoA + H+ + NADH => Palmitoyl-CoA + NAD | cytosol_0 | 1.3.99.3 | fig|1111.5.peg.2363 | -
rxn05446_c0: 6-methyl-trans-hept-2-enoyl-ACP:NAD+ oxidoreductase (A-specific) | H+ + 6-methyl-trans-hept-2-enoyl-ACP + NADH => NAD + 6-methyl-heptanoyl-ACP | cytosol_0 | 1.3.1.0 | fig|1111.5.peg.805 or fig|1111.5.peg.3921 | -
rxn05417_c0: 6-methyl-heptanoyl-ACP:malonyl-[acyl-carrier-protein] C-acyltransferase (decarboxylating) | H+ + Malonyl-acyl-carrierprotein- + 6-methyl-heptanoyl-ACP => 8-methyl-3-oxo-nonanoyl-ACP + ACP + CO2 | cytosol_0 | 2.3.1.0 | fig|1111.5.peg.3028 and fig|1111.5.peg.2885 | -
rxn05418_c0: 8-methyl-3-oxo-nonanoyl-ACP:NADP+ oxidoreductase | 8-methyl-3-oxo-nonanoyl-ACP + H+ + NADPH <=> 8-methyl-3-hydroxy-nonanoyl-ACP + NADP | cytosol_0 | 1.1.1.0 | fig|1111.5.peg.2887 or fig|1111.5.peg.1232 or fig|1111.5.peg.2551 or fig|1111.5.peg.3581 | -
rxn05293_c0: MECDPDH | H+ + 2-C-methyl-D-erythritol2-4-cyclodiphosphate + NADH => H2O + NAD + 1-Hydroxy-2-methyl-2-butenyl 4-diphosphate | cytosol_0 | - | fig|1111.5.peg.3121 | -
rxn09562_c0: guanylate kinase (GMP:dATP) | GMP + dATP <=> dADP + GDP | cytosol_0 | 2.7.4.8 | fig|1111.5.peg.3807 or fig|1111.5.peg.1715 | -
rxn05248_c0: FACOAL150(anteiso) | H+ + ATP + fa4 + CoA => AMP + fa4coa + PPi | cytosol_0 | 6.2.1.3 | fig|1111.5.peg.2046 or fig|1111.5.peg.3212 or fig|1111.5.peg.3875 or fig|1111.5.peg.3087 or fig|1111.5.peg.737 or fig|1111.5.peg.3885 or fig|1111.5.peg.145 or fig|1111.5.peg.3088 | -
rxn10052_c0: adenylate kinase (Inorganic triphosphate) | H+ + AMP + Triphosphate <=> PPi + ADP | cytosol_0 | 2.7.4.3 | fig|1111.5.peg.2966 | -
rxn05937_c0: Ferredoxin:NADP+ oxidoreductase | H+ + NADP + Reducedferredoxin <=> Oxidizedferredoxin + NADPH | cytosol_0 | 1.18.1.2 | fig|1111.5.peg.386 or fig|1111.5.peg.23 | -
rxn05251_c0: FACOAL170(anteiso) | H+ + ATP + fa12 + CoA => fa12coa + AMP + PPi | cytosol_0 | 6.2.1.3 | fig|1111.5.peg.2046 or fig|1111.5.peg.3212 or fig|1111.5.peg.3875 or fig|1111.5.peg.3087 or fig|1111.5.peg.737 or fig|1111.5.peg.3885 or fig|1111.5.peg.145 or fig|1111.5.peg.3088 | -
rxn08819_c0: Lysophospholipase L2 (2-acylglycerophosphotidate, n-C14:1) | H2O + 2-tetradec-7-enoyl-sn-glycerol 3-phosphate => H+ + Glycerol-3-phosphate + tetradecenoate | cytosol_0 | 3.1.1.5 | fig|1111.5.peg.1943 | -
rxn03406_c0: Undecaprenyl-diphospho-N-acetylmuramoyl-(N-acetylglucosamine)- | ATP + NH3 + Undecaprenyl-diphospho-N-acetylmuramoyl-(N-acetylglucosamine)-L-alanyl-D-glutamyl-L-lysyl-D-alanyl-D-alanine => H+ + Phosphate + Undecaprenyl-diphospho-N-acetylmuramoyl-(N-acetylglucosamine)-L-alanyl-D-glutaminyl-L-lysyl-D-alanyl-D-alanine + ADP | cytosol_0 | 6.3.1.2 | fig|1111.5.peg.2545 or fig|1111.5.peg.3492 | -
rxn01480_c0: 3-Hydroxy-2-methylpropanoate:NAD+ oxidoreductase | 3-Hydroxyisobutyrate + NAD <=> H+ + 3-Oxo-2-methylpropanoate + NADH | cytosol_0 | 1.1.1.35 | fig|1111.5.peg.2493 or (fig|1111.5.peg.1345 or fig|1111.5.peg.1796 or fig|1111.5.peg.511 or fig|1111.5.peg.89) | -
rxn00671_c0: 2-Methyl-3-oxopropanoate:NAD+ oxidoreductase (CoA-propanoylating) | 3-Oxo-2-methylpropanoate + NAD + CoA <=> Propionyl-CoA + CO2 + NADH | cytosol_0 | 1.2.1.27 | fig|1111.5.peg.2496 or fig|1111.5.peg.1806 | -
rxn05735_c0: aldehyde dehydrogenase (aminoacetaldehyde, NAD) | H2O + NAD + Aminoacetaldehyde => 2 H+ + NADH + Glycine | cytosol_0 | - | fig|1111.5.peg.694 or fig|1111.5.peg.1470 or fig|1111.5.peg.1655 or fig|1111.5.peg.1789 or fig|1111.5.peg.1869 or fig|1111.5.peg.3816 | -
rxn12638_c0: aminopeptidase | gly-pro-L + H2O => H+ + L-Proline + Glycine | cytosol_0 | - | fig|1111.5.peg.2744 or fig|1111.5.peg.2317 or fig|1111.5.peg.1169 | -
rxn12643_c0: aminopeptidase | H2O + Ala-Leu => L-Leucine + L-Alanine | cytosol_0 | 3.4.13.18 | fig|1111.5.peg.2744 or fig|1111.5.peg.2317 or fig|1111.5.peg.1169 | -
rxn05447_c0: 8-methyl-trans-non-2-enoyl-ACP:NAD+ oxidoreductase (A-specific) | 8-methyl-trans-non-2-enoyl-ACP + H+ + NADH => 8-methyl-nonanoyl-ACP + NAD | cytosol_0 | 1.3.1.0 | fig|1111.5.peg.805 or fig|1111.5.peg.3921 | -
rxn05421_c0: 8-methyl-nonanoyl-ACP:malonyl-[acyl-carrier-protein] C-acyltransferase (decarboxylating) | 8-methyl-nonanoyl-ACP + H+ + Malonyl-acyl-carrierprotein- => ACP + 10-methyl-3-oxo-undecanoyl-ACP + CO2 | cytosol_0 | 2.3.1.0 | fig|1111.5.peg.3028 and fig|1111.5.peg.2885 | -
rxn05422_c0: 10-methyl-3-oxo-undecanoyl-ACP:NADP+ oxidoreductase | H+ + 10-methyl-3-oxo-undecanoyl-ACP + NADPH <=> NADP + 10-methyl-3-hydroxy-undecanoyl-ACP | cytosol_0 | 1.1.1.0 | fig|1111.5.peg.2887 or fig|1111.5.peg.1232 or fig|1111.5.peg.2551 or fig|1111.5.peg.3581 | -
rxn02046_c0: D-O-Phosphoserine phosphohydrolase | H2O + D-O-Phosphoserine => H+ + D-Serine + Phosphate | cytosol_0 | 3.1.3.3 | fig|1111.5.peg.3274 | -
rxn12206_c0: malonate decarboxylase | H+ + Malonate => CO2 + Acetate | cytosol_0 | 4.1.1.88, 4.1.1.89 | fig|1111.5.peg.3716 and fig|1111.5.peg.3712 and fig|1111.5.peg.3714 and fig|1111.5.peg.3715 and fig|1111.5.peg.3717 and fig|1111.5.peg.3711 and fig|1111.5.peg.3713 | -
rxn00231_c0: Acetamide amidohydrolase | H2O + Acetamide => NH3 + Acetate | cytosol_0 | 3.5.1.4 | fig|1111.5.peg.72 or fig|1111.5.peg.3115 or fig|1111.5.peg.3897 | -
rxn05450_c0: 14-methyl-trans-pentadec-2-enoyl-ACP:NAD+ oxidoreductase (A-specific) | 14-methyl-trans-pentadec-2-enoyl-ACP + H+ + NADH => 14-methyl-pentadecanoyl-ACP + NAD | cytosol_0 | 1.3.1.0 | fig|1111.5.peg.805 or fig|1111.5.peg.3921 | -
rxn10012_c0: acyl-CoA dehydrogenase (decanoyl-CoA) | H+ + NADH + (2E)-Decenoyl-CoA => Decanoyl-CoA + NAD | cytosol_0 | 1.3.99.3 | fig|1111.5.peg.2363 | -
rxn00058_c0: Ferrocytochrome-c:oxygen oxidoreductase | 4 H+ + 4 Cytochrome c2+ + O2 <=> 2 H2O + 4 Cytochrome c3+ | cytosol_0 | 1.9.3.1 | (fig|1111.5.peg.2465 or fig|1111.5.peg.2461) or (fig|1111.5.peg.2475 or fig|1111.5.peg.1739) or (fig|1111.5.peg.2472 or fig|1111.5.peg.1740) or (fig|1111.5.peg.2463 or fig|1111.5.peg.2466) or fig|1111.5.peg.2462 or (fig|1111.5.peg.2464 or fig|1111.5.peg.2467 or fig|1111.5.peg.3377) or fig|1111.5.peg.1743 | -
rxn11937_c0: Nitrogen:(NAD) oxidoreductase (N2O-forming) | NADH + Nitrous oxide => H2O + N2 + NAD | cytosol_0 | 1.7.99.6 | fig|1111.5.peg.3386 | -
rxn04132_c0: rxn04132 | H2O + 5-Hydroxyisourate => CO2 + (R)-Allantoin | cytosol_0 | - | unknown gene | -
rxn04133_c0: rxn04133 | H2O + 5-Hydroxyisourate => Allantoin + CO2 | cytosol_0 | - | unknown gene | -
EX_cpd00067_e0: EX H | H+ <=> H_b | extracellular_0 | - | - | -
rxn08615_c0: glycogen synthase (ADPGlc) | ADPglucose + glycogen(n-1) <=> ADP + Glycogen | cytosol_0 | 2.4.1.21 | fig|1111.5.peg.729 | -
rxn05740_c0: cpd00155 phosphorylase | H+ + Phosphate + Glycogen <=> Glucose-1-phosphate + glycogen(n-1) | cytosol_0 | 2.4.1.1 | fig|1111.5.peg.1382 or fig|1111.5.peg.2498 | -
rxn06673_c0: Acetyl-CoA:carbon-dioxide ligase (ADP-forming) | Carboxybiotin-carboxyl-carrier protein + Acetyl-CoA => Holo-[carboxylase] + Malonyl-CoA | cytosol_0 | 6.4.1.2 | fig|1111.5.peg.540 and fig|1111.5.peg.416 | -
rxn06672_c0: biotin-carboxyl-carrier-protein:carbon-dioxide ligase (ADP-forming) | ATP + Holo-[carboxylase] + H2CO3 <=> H+ + Phosphate + Carboxybiotin-carboxyl-carrier protein + ADP | cytosol_0 | 6.3.4.14 | fig|1111.5.peg.1298 and fig|1111.5.peg.1299 and unknown genes | -
rxn02270_c0: (S)-2-methylbutanoyl-CoA:acceptor 2,3-oxidoreductase | FADH2 + Tiglyl-CoA => FAD + 2-Methylbutyryl-CoA | cytosol_0 | 1.3.99.12 | fig|1111.5.peg.622 or fig|1111.5.peg.496 | -
rxn02268_c0: (S)-2-methylbutanoyl-CoA:oxygen 2,3-oxidoreductase | 2 2-Methylbutyryl-CoA + O2 => 2 H2O + 2 Tiglyl-CoA | cytosol_0 | 1.3.99.2 | fig|1111.5.peg.2363 or (fig|1111.5.peg.3877 or fig|1111.5.peg.2491 or fig|1111.5.peg.624) | -